One subsystem of AGORA2 Cronobacter sakazakii 696, a genome-scale metabolic model of Cronobacter sakazakii 696, version 2.01: 19 reactions and 33 genes.

reaction | equation | compartment | EC | gene rule | PMID
alpha-D-mannosyl-3-phosphoglycerate phosphohydrolase | 2-(alpha-D-Mannosyl)-3-phosphoglycerate + H2O <=> H+ + 2(alpha-D-Mannosyl)-D-glycerate + phosphate | cytosol | - | WP_007865845.1 | -
D-Fructose 2-phosphate phosphatase | beta-D-Fructose 2-phosphate + H2O <=> D-Fructose + H+ + phosphate | cytosol | - | otsB [WP_007850904.1] | -
Hexokinase (D-Fructose:ATP) | ATP + D-Fructose => ADP + D-Fructose 6-phosphate + H+ | cytosol | 2.7.1.1, 2.7.1.4 | - | -
ADP:D-fructose-6-phosphate 1-phosphotransferase | ADP + D-Fructose 6-phosphate <=> AMP + D-Fructose 1,6-bisphosphate + H+ | cytosol | - | BN128_RS20480 or WP_007872184.1 | -
mannitol-1-phosphate 5-dehydrogenase | D-Mannitol 1-phosphate + NAD+ <=> D-Fructose 6-phosphate + H+ + NADH | cytosol | 1.1.1.17 | (BN128_RS21250 or WP_007872510.1) or (BN128_RS21250 or WP_007872510.1) | -
Mannose-6-Phosphate Isomerase | D-Mannose 6-phosphate <=> D-Fructose 6-phosphate | cytosol | 5.3.1.8 | BN128_RS03610 or WP_007867525.1 or BN128_RS13995 or BN128_RS08740 or WP_007865400.1 or BN128_RS10170 | -
xylose isomerase | D-glucose <=> D-Fructose | cytosol | 5.3.1.5 | (WP_044593413.1 or WP_004387593.1 or BN128_RS07880) or (WP_007871432.1 or BN128_RS18035) | -
D-Fructose 1-Phosphate D-Glyceraldehyde-3-Phosphate-Lyase | D-Fructose 1-phosphate <=> Dihydroxyacetone phosphate + D-Glyceraldehyde | cytosol | 4.1.2.13 | BN128_RS16305 | -
Rhamnulose-1-phosphate aldolase | L-Rhamnulose 1-phosphate <=> Dihydroxyacetone phosphate + (S)-lactaldehyde | cytosol | 4.1.2.19 | BN128_RS20075 or WP_007871997.1 | -
Triokinase | ATP + D-Glyceraldehyde => ADP + Glyceraldehyde 3-phosphate + H+ | cytosol | 2.7.1.28 | BN128_RS00810 or WP_007864335.1 | -
Fucokinase | ATP + L-fucose => ADP + L-Fucose 1-phosphate + H+ | cytosol | 2.7.1.52 | fruK [WP_004387452.1] or BN128_RS13015 | -
GDP-D-Mannose Dehydratase | GDP-alpha-D-mannose(2-) => GDP-4-dehydro-6-deoxy-alpha-D-mannose(2-) + H2O | cytosol | 4.2.1.47 | WP_044593404.1 or BN128_RS12570 | -
Hexokinase (D-Mannose:ATP) | ATP + D-Mannose => ADP + H+ + D-Mannose 6-phosphate | cytosol | 2.7.1.1, 2.7.1.7 | - | -
Phosphomannomutase | D-Mannose 1-phosphate <=> D-Mannose 6-phosphate | cytosol | 5.4.2.8 | BN128_RS12545 | -
Alpha-galactosidase (EC 3.2.1.22) | H2O + mannotriose (beta-1,4) <=> D-Galactose + Melibiose | cytosol | 3.2.1.22 | BN128_RS20050 or WP_044593577.1 | -
mannitol 1 phosphatase | H2O + D-Mannitol 1-phosphate => D-Mannitol + phosphate | cytosol | - | BN128_RS08060 or BN128_RS26035 | -
L-rhamnose isomerase | L-Rhamnose <=> L-Rhamnulose | cytosol | 5.3.1.14 | - | -
rhamnulokinase | ATP + L-Rhamnulose => ADP + H+ + L-Rhamnulose 1-phosphate | cytosol | 2.7.1.5 | - | -
salicylaldehyde:NAD+ oxidoreductase | H2O + NAD+ + Salicylaldehyde <=> 2 H+ + NADH + Salicylic acid, o-Hydroxybenzoic acid | cytosol | - | WP_007871679.1 or BN128_RS18800 | -

Subsystem: Fructose and mannose metabolism